Phycisphaera-mikurensis (paromita98/RECONSTRUCTION-OF-GENOME-SCALE-METABOLIC-MODEL): Bifidobacterium shunt
Organism: Phycisphaera mikurensis
34 reactions and 6 genes.

- ATP + D-Glucose -> H+ + ADP + D-glucose-6-phosphate in the cytosol. ATP:D-glucose 6-phosphotransferase (EC 2.7.1.1, 2.7.1.2), no gene assigned.
- D-glucose-6-phosphate <-> D-fructose-6-phosphate in the cytosol. D-glucose-6-phosphate aldose-ketose-isomerase (EC 5.3.1.9), encoded by NC_017080_1_3277846_3279411.
- D-fructose-6-phosphate + Glyceraldehyde3-phosphate <-> D-Xylulose5-phosphate + D-Erythrose4-phosphate in the cytosol. D-Fructose 6-phosphate:D-glyceraldehyde-3-phosphate glycolaldehyde transferase (EC 2.2.1.1), no gene assigned.
- D-Ribulose5-phosphate <-> D-Xylulose5-phosphate in the cytosol. D-Ribulose-5-phosphate 3-epimerase (EC 5.1.3.1), no gene assigned.
- Glyceraldehyde3-phosphate + Sedoheptulose7-phosphate <-> ribose-5-phosphate + D-Xylulose5-phosphate in the cytosol. Sedoheptulose-7-phosphate:D-glyceraldehyde-3-phosphate glycolaldehyde transferase (EC 2.2.1.1), no gene assigned.
- ribose-5-phosphate <-> D-Ribulose5-phosphate in the cytosol. D-ribose-5-phosphate aldose-ketose-isomerase (EC 5.3.1.6), no gene assigned.
- alpha-D-Ribose 5-phosphate <-> D-Ribulose5-phosphate in the cytosol. D-ribose-5-phosphate aldose-ketose-isomerase (EC 5.3.1.6), no gene assigned.
- ribose-5-phosphate + Aminofructose 6-phosphate <-> Sedoheptulose7-phosphate + Iminoerythrose 4-phosphate in the cytosol. sedoheptulose-7-phosphate:D-glyceraldehyde-3-phosphate glycolaldehydetransferase (EC 2.2.1.1), no gene assigned.
- Glyceraldehyde3-phosphate + Sedoheptulose7-phosphate <-> D-fructose-6-phosphate + D-Erythrose4-phosphate in the cytosol. sedoheptulose-7-phosphate:D-glyceraldehyde-3-phosphate glyceronetransferase (EC 2.2.1.2), no gene assigned.
- beta-D-Glucose 6-phosphate <-> D-fructose-6-phosphate in the cytosol. beta-D-Glucose 6-phosphate ketol-isomerase (EC 5.3.1.9), encoded by NC_017080_1_3277846_3279411.
- Glyceraldehyde3-phosphate + 6-O-phosphonato-beta-D-fructofuranose <-> D-Xylulose5-phosphate + D-Erythrose4-phosphate in the cytosol. beta-D-Fructose 6-phosphate:D-glyceraldehyde-3-phosphate glycolaldehyde transferase (EC 2.2.1.1), no gene assigned.
- TPP + D-Xylulose5-phosphate <-> Glyceraldehyde3-phosphate + 2-(1,2-Dihydroxyethyl)-TPP in the cytosol. D-xylulose-5-phosphate:thiamin diphosphate glycolaldehydetransferase (EC 2.2.1.1), no gene assigned.
- Phosphate + NAD + Glyceraldehyde3-phosphate <-> H+ + NADH + 1,3-Bisphospho-D-glycerate in the cytosol. D-Glyceraldehyde-3-phosphate:NAD+ oxidoreductase(phosphorylating) (EC 1.2.1.12), encoded by NC_017080_1_2274979_2276004.
- ATP + 3-Phosphoglycerate <-> ADP + 1,3-Bisphospho-D-glycerate in the cytosol. ATP:3-phospho-D-glycerate 1-phosphotransferase (EC 2.7.2.3), encoded by NC_017080_1_1474705_1475892.
- Glyceraldehyde3-phosphate + Sedoheptulose7-phosphate <-> D-Xylulose5-phosphate + alpha-D-Ribose 5-phosphate in the cytosol. Sedoheptulose-7-phosphate:D-glyceraldehyde-3-phosphate glycolaldehyde transferase (EC 2.2.1.1), no gene assigned.
- Aminofructose 6-phosphate + alpha-D-Ribose 5-phosphate <-> Sedoheptulose7-phosphate + Iminoerythrose 4-phosphate in the cytosol. sedoheptulose-7-phosphate:D-glyceraldehyde-3-phosphate glycolaldehydetransferase (EC 2.2.1.1), no gene assigned.
- TPP + Sedoheptulose7-phosphate <-> ribose-5-phosphate + 2-(1,2-Dihydroxyethyl)-TPP in the cytosol. D-Sedoheptulose-7-phosphate:thiamin diphosphate glycolaldehydetransferase (EC 2.2.1.1), no gene assigned.
- TPP + Sedoheptulose7-phosphate <-> 2-(1,2-Dihydroxyethyl)-TPP + alpha-D-Ribose 5-phosphate in the cytosol. D-Sedoheptulose-7-phosphate:thiamin diphosphate glycolaldehydetransferase (EC 2.2.1.1), no gene assigned.
- D-glucose-6-phosphate <-> beta-D-Glucose 6-phosphate in the cytosol. alpha-D-Glucose 6-phosphate ketol-isomerase (EC 5.3.1.9), encoded by NC_017080_1_3277846_3279411.
- 2-Phospho-D-glycerate <-> H2O + Phosphoenolpyruvate in the cytosol. 2-phospho-D-glycerate hydro-lyase (phosphoenolpyruvate-forming) (EC 4.2.1.11), encoded by NC_017080_1_2727049_2725772.
- H+ + ADP + Phosphoenolpyruvate -> Pyruvate + ATP in the cytosol. ATP:pyruvate 2-O-phosphotransferase (EC 2.7.1.40), encoded by NC_017080_1_3046863_3045391.
- H+ + Phosphoenolpyruvate + GDP -> Pyruvate + GTP in the cytosol. GTP:pyruvate 2-O-phosphotransferase (EC 2.7.1.40), encoded by NC_017080_1_3046863_3045391.
- H+ + Phosphoenolpyruvate + CDP -> Pyruvate + CTP in the cytosol. CTP:pyruvate 2-O-phosphotransferase (EC 2.7.1.40), encoded by NC_017080_1_3046863_3045391.
- H+ + UDP + Phosphoenolpyruvate -> Pyruvate + UTP in the cytosol. UTP:pyruvate 2-O-phosphotransferase (EC 2.7.1.40), encoded by NC_017080_1_3046863_3045391.
- H+ + Phosphoenolpyruvate + IDP -> Pyruvate + ITP in the cytosol. ITP:pyruvate 2-O-phosphotransferase (EC 2.7.1.40), encoded by NC_017080_1_3046863_3045391.
- H+ + Phosphoenolpyruvate + dADP -> Pyruvate + dATP in the cytosol. dATP:pyruvate 2-O-phosphotransferase (EC 2.7.1.40), encoded by NC_017080_1_3046863_3045391.
- H+ + Phosphoenolpyruvate + dGDP -> Pyruvate + dGTP in the cytosol. dGTP:pyruvate 2-O-phosphotransferase (EC 2.7.1.40), encoded by NC_017080_1_3046863_3045391.
- H+ + Phosphoenolpyruvate + NDP -> Pyruvate + NTP in the cytosol. NTP:pyruvate O2-phosphotransferase (EC 2.7.1.40), encoded by NC_017080_1_3046863_3045391.
- 2-Phospho-D-glycerate <-> 3-Phosphoglycerate in the cytosol. 2-Phospho-D-glycerate 2,3-phosphomutase (EC 5.4.2.12), encoded by NC_017080_1_1765410_1767032.
- beta-D-Glucose + ATP -> H+ + ADP + beta-D-Glucose 6-phosphate in the cytosol. ATP:beta-D-glucose 6-phosphotransferase (EC 2.7.1.1, 2.7.1.2), no gene assigned.
- 3-Phospho-D-erythronate <-> H2O + Phosphoenol-4-deoxy-3-tetrulosonate in the cytosol. 3-Phospho-D-erythronate hydro-lyase (EC 4.2.1.11), encoded by NC_017080_1_2727049_2725772.
- ATP + ALPHA-D-GLUCOSE -> H+ + ADP + 6-O-phosphonato-alpha-D-glucopyranose in the cytosol. ATP:alpha-D-glucose 6-phosphotransferase (EC 2.7.1.1, 2.7.1.2), no gene assigned.
- 6-O-phosphonato-alpha-D-glucopyranose <-> 6-O-phosphonato-beta-D-fructofuranose in the cytosol. alpha-D-Glucose 6-phosphate ketol-isomerase (EC 5.3.1.9), encoded by NC_017080_1_3277846_3279411.
- L-ribulose-5-phosphate <-> L-Xylulose 5-phosphate in the cytosol. Ribulose Phosphate 3 Epimerase (EC 5.1.3.1), no gene assigned.

Genes: NC_017080_1_3046863_3045391, NC_017080_1_2727049_2725772, NC_017080_1_3277846_3279411, NC_017080_1_2274979_2276004, NC_017080_1_1474705_1475892, NC_017080_1_1765410_1767032